Cardiolipin Biosynthesis CL(16:1(9Z)/16:1(9Z)/20:5(5Z,8Z,11Z,14Z,17Z)/20:5(5Z,8Z,11Z,14Z,17Z)) (SMP0284146)

Organism: Mus musculus
Category: Metabolite Pathway / Metabolic

Summary
Cardiolipin (CL) is an important component of the inner mitochondrial membrane where it constitutes about 20% of the total lipid composition. It is essential for the optimal function of numerous enzymes that are involved in mitochondrial energy metabolism (Wikipedia). Cardiolipin biosynthesis occurs mainly in the mitochondria, but there also exists an alternative synthesis route for CDP-diacylglycerol that takes place in the endoplasmic reticulum. This second route may supplement this pathway. All membrane-localized enzymes are coloured dark green in the image. First, dihydroxyacetone phosphate (or glycerone phosphate) from glycolysis is used by the cytosolic enzyme glycerol-3-phosphate dehydrogenase [NAD(+)] to synthesize sn-glycerol 3-phosphate. Second, the mitochondrial outer membrane enzyme glycerol-3-phosphate acyltransferase esterifies an acyl-group to the sn-1 position of sn-glycerol 3-phosphate to form 1-acyl-sn-glycerol 3-phosphate (lysophosphatidic acid or LPA). Third, the enzyme 1-acyl-sn-glycerol-3-phosphate acyltransferase converts LPA into phosphatidic acid (PA or 1,2-diacyl-sn-glycerol 3-phosphate) by esterifying an acyl-group to the sn-2 position of the glycerol backbone. PA is then transferred to the inner mitochondrial membrane to continue cardiolipin synthesis. Fourth, magnesium-dependent phosphatidate cytidylyltransferase catalyzes the conversion of PA into CDP-diacylglycerol. Fifth, CDP-diacylglycerol--glycerol-3-phosphate 3-phosphatidyltransferase synthesizes phosphatidylglycerophosphate (PGP). Sixth, phosphatidylglycerophosphatase and protein-tyrosine phosphatase dephosphorylates PGP to form phosphatidylglycerol (PG). Last, cardiolipin synthase catalyzes the synthesis of cardiolipin by transferring a phosphatidyl group from a second CDP-diacylglycerol to PG. It requires a divalent metal cation cofactor.

Proteins
Glycerol-3-phosphate dehydrogenase [NAD(+)], cytoplasmic (Gpd1, P13707); Glycerol-3-phosphate dehydrogenase [NAD(+)], cytoplasmic (Gpd1, Q5DTS5); 1-Acyl-sn-glycerol-3-phosphate acyltransferase epsilon (Agpat5, Q9D1E8); 1-acyl-sn-glycerol-3-phosphate acyltransferase epsilon (Agpat5, Q8CGN6); Phosphatidate cytidylyltransferase 2 (Cds2, Q99L43); Phosphatidate cytidylyltransferase 2 (Cds2, Q6NSU1); CDP-diacylglycerol--glycerol-3-phosphate 3-phosphatidyltransferase, mitochondrial (Pgs1, Q8BHF7); CDP-diacylglycerol--glycerol-3-phosphate 3-phosphatidyltransferase, mitochondrial (Pgs1, Q8R4R7); Phosphatidylglycerophosphatase and protein-tyrosine phosphatase 1 (Ptpmt1, Q66GT5); Phosphatidylglycerophosphatase and protein-tyrosine phosphatase 1 (Ptpmt1, Q9D622); Glycerol-3-phosphate acyltransferase; Cardiolipin synthase

Genes in the diagram
Gpam, Crls1

Metabolites
CDP-DG(16:1(9Z)/16:1(9Z)); CDP-DG(20:5(5Z,8Z,11Z,14Z,17Z)/20:5(5Z,8Z,11Z,14Z,17Z)); CL(16:1(9Z)/16:1(9Z)/20:5(5Z,8Z,11Z,14Z,17Z)/20:5(5Z,8Z,11Z,14Z,17Z)); Coenzyme A; Cytidine monophosphate; Cytidine triphosphate; Dihydroxyacetone phosphate; Glycerol 3-phosphate; Hydrogen Ion; LysoPA(16:1(9Z)/0:0); NAD; NADH; PA(16:1(9Z)/16:1(9Z)); Palmitoleyl-CoA; PG(16:0/16:0); PGP(16:1(9Z)/16:1(9Z)); Phosphate; Pyrophosphate; Water

Reactions among these elements
1. Dihydroxyacetone phosphate + NADH => Glycerol 3-phosphate + NAD; catalysed by Glycerol-3-phosphate dehydrogenase [NAD(+)], cytoplasmic (Gpd1)
2. Palmitoleyl-CoA + Glycerol 3-phosphate => Coenzyme A + LysoPA(16:1(9Z)/0:0); catalysed by Glycerol-3-phosphate acyltransferase (Gpam), glycerol-3-phosphate acyltransferase
3. LysoPA(16:1(9Z)/0:0) + Palmitoleyl-CoA => PA(16:1(9Z)/16:1(9Z)) + Coenzyme A; catalysed by 1-Acyl-sn-glycerol-3-phosphate acyltransferase epsilon (Agpat5)
4. Cytidine triphosphate + PA(16:1(9Z)/16:1(9Z)) => Pyrophosphate + CDP-DG(16:1(9Z)/16:1(9Z)); catalysed by Phosphatidate cytidylyltransferase 2 (Cds2)
5. CDP-DG(16:1(9Z)/16:1(9Z)) + Glycerol 3-phosphate => PGP(16:1(9Z)/16:1(9Z)) + Cytidine monophosphate; catalysed by CDP-diacylglycerol--glycerol-3-phosphate 3-phosphatidyltransferase, mitochondrial (Pgs1)

References
PMID 3027100, PMID 3755721, PMID 3015943, PMID 1721057, PMID 16682971, PMID 16141072